Pathway: Microbial metabolism in diverse environments - Dyadobacter pollutisoli (part 1 of 2)
KEGG pathway dpf01120
Organism: Dyadobacter pollutisoli (Prokaryotes > Bacteria > Bacteroidota > Dyadobacter)
Derived from the reference map by orthology, which does not show that the pathway is active here.
Class: Pathway map

Pentose phosphate pathway (Pentose phosphate cycle) (module M00004, complete in this genome)
(1) beta-D-Glucose 6-phosphate <=> D-Glucono-1,5-lactone 6-phosphate. beta-D-Glucose 6-phosphate + NADP+ <=> D-Glucono-1,5-lactone 6-phosphate + NADPH + H+ (R02736, EC 1.1.1.363, 1.1.1.49). Catalysed by glucose-6-phosphate 1-dehydrogenase: zwf (ON006_00035). Alternatively: beta-D-Glucose 6-phosphate + NAD+ <=> D-Glucono-1,5-lactone 6-phosphate + NADH + H+ (R10907, EC 1.1.1.363). Catalysed by glucose-6-phosphate 1-dehydrogenase: zwf.
(2) D-Glucono-1,5-lactone 6-phosphate <=> 6-Phospho-D-gluconate. D-Glucono-1,5-lactone 6-phosphate + H2O <=> 6-Phospho-D-gluconate (R02035, EC 3.1.1.31). Catalysed by 6-phosphogluconolactonase: pgl (ON006_00040); 6-phosphogluconolactonase: ON006_16375, ON006_21200.
(3) 6-Phospho-D-gluconate <=> D-Ribulose 5-phosphate. 6-Phospho-D-gluconate + NADP+ <=> D-Ribulose 5-phosphate + CO2 + NADPH + H+ (R01528, EC 1.1.1.44). Catalysed by 6-phosphogluconate dehydrogenase: gndA (ON006_00030). Alternatively: 6-Phospho-D-gluconate + NAD+ <=> D-Ribulose 5-phosphate + CO2 + NADH + H+ (R10221, EC 1.1.1.343). Catalysed by 6-phosphogluconate dehydrogenase: gndA.
(4) D-Ribulose 5-phosphate <=> D-Xylulose 5-phosphate (R01529, EC 5.1.3.1). Catalysed by ribulose-phosphate 3-epimerase: rpe (ON006_18040).
(5) From the product of step 3: D-Ribulose 5-phosphate <=> D-Ribose 5-phosphate. D-Ribose 5-phosphate <=> D-Ribulose 5-phosphate (R01056, EC 5.3.1.6). Catalysed by ribose 5-phosphate isomerase B: ON006_07085.
(6) D-Ribose 5-phosphate + D-Xylulose 5-phosphate <=> Sedoheptulose 7-phosphate + D-Glyceraldehyde 3-phosphate. Sedoheptulose 7-phosphate + D-Glyceraldehyde 3-phosphate <=> D-Ribose 5-phosphate + D-Xylulose 5-phosphate (R01641, EC 2.2.1.1). Catalysed by transketolase: ON006_08415, ON006_08420, ON006_18060, ON006_18080, ON006_30775, ON006_30780.
(7) Sedoheptulose 7-phosphate + D-Glyceraldehyde 3-phosphate <=> D-Erythrose 4-phosphate + D-Fructose 6-phosphate (R08575, EC 2.2.1.2). Catalysed by transaldolase: fsa (ON006_18360).
(8) D-Erythrose 4-phosphate + D-Xylulose 5-phosphate <=> D-Fructose 6-phosphate + D-Glyceraldehyde 3-phosphate. D-Fructose 6-phosphate + D-Glyceraldehyde 3-phosphate <=> D-Erythrose 4-phosphate + D-Xylulose 5-phosphate (R01067, EC 2.2.1.1). Catalysed by transketolase: ON006_08415, ON006_08420, ON006_18060, ON006_18080, ON006_30775, ON006_30780.
(9) D-Fructose 6-phosphate <=> alpha-D-Glucose 6-phosphate. alpha-D-Glucose 6-phosphate <=> D-Fructose 6-phosphate (R13199, EC 5.3.1.9). Catalysed by glucose-6-phosphate isomerase: pgi (ON006_10875).
(10) alpha-D-Glucose 6-phosphate <=> beta-D-Glucose 6-phosphate (R02739, EC 5.3.1.9). Catalysed by glucose-6-phosphate isomerase: pgi.

Assimilatory sulfate reduction, sulfate => H2S (module M00176, complete in this genome)
(1) Sulfate <=> Adenylyl sulfate. ATP + Sulfate <=> Diphosphate + Adenylyl sulfate (R00529, EC 2.7.7.4). Catalysed by sulfate adenylyltransferase subunit 1: ON006_17375; sulfate adenylyltransferase subunit 2: cysD (ON006_17370).
(2) Adenylyl sulfate <=> 3'-Phosphoadenylyl sulfate. ATP + Adenylyl sulfate <=> ADP + 3'-Phosphoadenylyl sulfate (R00509, EC 2.7.1.25). Catalysed by adenylylsulfate kinase: cysC (ON006_15640).
(3) 3'-Phosphoadenylyl sulfate <=> Sulfite. Thioredoxin + 3'-Phosphoadenylyl sulfate <=> Thioredoxin disulfide + Sulfite + Adenosine 3',5'-bisphosphate (R02021, EC 1.8.4.8). Catalysed by phosphoadenosine phosphosulfate reductase: ON006_17365.
(4) Sulfite <=> Hydrogen sulfide. Hydrogen sulfide + 3 NADP+ + 3 H2O <=> Sulfite + 3 NADPH + 3 H+ (R00858, EC 1.8.1.2). Catalysed by sulfite reductase (NADPH) flavoprotein alpha-component: ON006_15715. Alternatively: Hydrogen sulfide + 6 Oxidized ferredoxin + 3 H2O <=> Sulfite + 6 Reduced ferredoxin + 6 H+ (R00859, EC 1.8.7.1). Catalysed by sulfite reductase (ferredoxin): ON006_17380.

Galacturonate degradation, bacteria, galacturonate => pyruvate + glyceraldehyde-3P (module M00631, complete in this genome)
(1) D-Galacturonate <=> D-Tagaturonate (R01983, EC 5.3.1.12). Catalysed by glucuronate isomerase: uxaC (ON006_26865).
(2) D-Tagaturonate <=> D-Altronate. D-Altronate + NAD+ <=> D-Tagaturonate + NADH + H+ (R02555, EC 1.1.1.58). Catalysed by tagaturonate reductase: ON006_26890, ON006_31210.
(3) D-Altronate <=> 2-Dehydro-3-deoxy-D-gluconate. D-Altronate <=> 2-Dehydro-3-deoxy-D-gluconate + H2O (R01540, EC 4.2.1.7). Catalysed by altronate hydrolase: ON006_02540.
(4) 2-Dehydro-3-deoxy-D-gluconate <=> 2-Dehydro-3-deoxy-6-phospho-D-gluconate. ATP + 2-Dehydro-3-deoxy-D-gluconate <=> ADP + 2-Dehydro-3-deoxy-6-phospho-D-gluconate (R01541, EC 2.7.1.45). Catalysed by 2-dehydro-3-deoxygluconokinase: ON006_26870.
(5) 2-Dehydro-3-deoxy-6-phospho-D-gluconate <=> Pyruvate + D-Glyceraldehyde 3-phosphate. 2-Dehydro-3-deoxy-6-phospho-D-gluconate <=> D-Glyceraldehyde 3-phosphate + Pyruvate (R05605, EC 4.1.2.14). Catalysed by 2-dehydro-3-deoxyphosphogluconate aldolase / (4S)-4-hydroxy-2-oxoglutarate aldolase: ON006_09625, ON006_26875.

Phosphate acetyltransferase-acetate kinase pathway, acetyl-CoA => acetate (module M00579, complete in this genome)
(1) Acetyl-CoA <=> Acetyl phosphate. Acetyl-CoA + Orthophosphate <=> CoA + Acetyl phosphate (R00230, EC 2.3.1.8). Catalysed by phosphate acetyltransferase: pta (ON006_17045).
(2) Acetyl phosphate <=> Acetate. ATP + Acetate <=> ADP + Acetyl phosphate (R00315, EC 2.7.2.1). Catalysed by acetate kinase: ON006_05815.

CAM (Crassulacean acid metabolism), dark (module M00168, complete in this genome)
(1) Phosphoenolpyruvate + CO2 <=> Oxaloacetate. Orthophosphate + Oxaloacetate <=> H2O + Phosphoenolpyruvate + CO2 (R00345, EC 4.1.1.31). Catalysed by phosphoenolpyruvate carboxylase: ON006_25805.
(2) Oxaloacetate <=> (S)-Malate. (S)-Malate + NAD+ <=> Oxaloacetate + NADH + H+ (R00342, EC 1.1.1.37). Catalysed by malate dehydrogenase: mdh (ON006_28950).

Reductive pentose phosphate cycle (Calvin cycle) (module M00165, partly present)
(1) CO2 + D-Ribulose 1,5-bisphosphate <=> 3-Phospho-D-glycerate. Reaction R00024. No gene is listed for this step.
(2) 3-Phospho-D-glycerate <=> 3-Phospho-D-glyceroyl phosphate. ATP + 3-Phospho-D-glycerate <=> ADP + 3-Phospho-D-glyceroyl phosphate (R01512, EC 2.7.2.3). Catalysed by phosphoglycerate kinase: ON006_17820.
(3) 3-Phospho-D-glyceroyl phosphate <=> D-Glyceraldehyde 3-phosphate. D-Glyceraldehyde 3-phosphate + Orthophosphate + NAD+ <=> 3-Phospho-D-glyceroyl phosphate + NADH + H+ (R01061, EC 1.2.1.12). Catalysed by glyceraldehyde 3-phosphate dehydrogenase (phosphorylating): gap (ON006_09820), gap (ON006_12740).
(4) D-Glyceraldehyde 3-phosphate <=> Glycerone phosphate (R01015, EC 5.3.1.1). Catalysed by triosephosphate isomerase (TIM): tpiA (ON006_25500).
(5) D-Glyceraldehyde 3-phosphate + Glycerone phosphate <=> D-Fructose 1,6-bisphosphate. D-Fructose 1,6-bisphosphate <=> Glycerone phosphate + D-Glyceraldehyde 3-phosphate (R01068, EC 4.1.2.13). Catalysed by fructose-bisphosphate aldolase, class II: ON006_02315, fbaA (ON006_17765).
(6) D-Fructose 1,6-bisphosphate <=> D-Fructose 6-phosphate. D-Fructose 1,6-bisphosphate + H2O <=> D-Fructose 6-phosphate + Orthophosphate (R00762, EC 3.1.3.11). Catalysed by fructose-1,6-bisphosphatase I: fbp (ON006_26730).
(7) D-Fructose 6-phosphate + D-Glyceraldehyde 3-phosphate <=> D-Erythrose 4-phosphate + D-Xylulose 5-phosphate. Reaction R01067 (ON006_08415, ON006_08420, ON006_18060, ON006_18080, ON006_30775, ON006_30780), as in step 8 of module M00004.
(8) D-Erythrose 4-phosphate + Glycerone phosphate <=> Sedoheptulose 1,7-bisphosphate. Sedoheptulose 1,7-bisphosphate <=> Glycerone phosphate + D-Erythrose 4-phosphate (R01829, EC 4.1.2.13). Catalysed by fructose-bisphosphate aldolase, class II: ON006_02315, fbaA.
(9) From the product of step 7: D-Erythrose 4-phosphate + D-Fructose 6-phosphate <=> Sedoheptulose 7-phosphate + D-Glyceraldehyde 3-phosphate. Reaction R08575 (fsa), as in step 7 of module M00004.
(10) From the product of step 8: Sedoheptulose 1,7-bisphosphate <=> Sedoheptulose 7-phosphate. Reaction R01845. No gene is listed for this step.
(11) Sedoheptulose 7-phosphate + D-Glyceraldehyde 3-phosphate <=> D-Ribose 5-phosphate + D-Xylulose 5-phosphate. Reaction R01641 (ON006_08415, ON006_08420, ON006_18060, ON006_18080, ON006_30775, ON006_30780), as in step 6 of module M00004.
(12) D-Ribose 5-phosphate <=> D-Ribulose 5-phosphate. Reaction R01056 (ON006_07085), as in step 5 of module M00004.
(13) From the product of step 11: D-Xylulose 5-phosphate <=> D-Ribulose 5-phosphate. Reaction R01529 (rpe), as in step 4 of module M00004.
(14) D-Ribulose 5-phosphate <=> D-Ribulose 1,5-bisphosphate. Reaction R01523. No gene is listed for this step.

Reductive citrate cycle (Arnon-Buchanan cycle) (module M00173, partly present)
(1) Acetyl-CoA <=> Pyruvate. Reaction R01196 or R10866. No gene is listed for this step.
(2) Pyruvate <=> Phosphoenolpyruvate. Reaction R00199 or R00206. No gene is listed for this step.
(3) Phosphoenolpyruvate <=> Oxaloacetate. Reaction R00345 (ON006_25805), as in step 1 of module M00168.
(4) Oxaloacetate <=> (S)-Malate. Reaction R00342 (mdh), as in step 2 of module M00168.
(5) (S)-Malate <=> Fumarate. (S)-Malate <=> Fumarate + H2O (R01082, EC 4.2.1.2). Catalysed by fumarate hydratase, class II: fumC (ON006_31355).
(6) Fumarate <=> Succinate. Quinone + Succinate <=> Hydroquinone + Fumarate (R02164, EC 1.3.5.1). Catalysed by succinate dehydrogenase flavoprotein subunit: ON006_26030; succinate dehydrogenase iron-sulfur subunit: ON006_26040; succinate dehydrogenase cytochrome b subunit: ON006_26025.
(7) Succinate <=> Succinyl-CoA. ATP + Succinate + CoA <=> ADP + Orthophosphate + Succinyl-CoA (R00405, EC 6.2.1.5). Catalysed by succinyl-CoA synthetase alpha subunit: sucD (ON006_30885); succinyl-CoA synthetase beta subunit: sucC (ON006_31865).
(8) Succinyl-CoA <=> 2-Oxoglutarate. Reaction R01197. No gene is listed for this step.
(9) 2-Oxoglutarate <=> Isocitrate. Isocitrate + NADP+ <=> 2-Oxoglutarate + CO2 + NADPH + H+ (R00267, EC 1.1.1.42). Catalysed by isocitrate dehydrogenase: ON006_24640.
(10) Isocitrate <=> cis-Aconitate. Isocitrate <=> cis-Aconitate + H2O (R01900, EC 4.2.1.3). Catalysed by aconitate hydratase 2 / 2-methylisocitrate dehydratase: ON006_10760; aconitate hydratase A / 2-methylisocitrate dehydratase: ON006_10755.
(11) cis-Aconitate <=> Citrate. Citrate <=> cis-Aconitate + H2O (R01325, EC 4.2.1.3). Catalysed by aconitate hydratase 2 / 2-methylisocitrate dehydratase: ON006_10760; aconitate hydratase A / 2-methylisocitrate dehydratase: ON006_10755.
(12) Citrate <=> (3S)-Citryl-CoA. Reaction R01322. No gene is listed for this step.
(13) (3S)-Citryl-CoA <=> Oxaloacetate + Acetyl-CoA. Reaction R00354. No gene is listed for this step.

Formaldehyde assimilation, serine pathway (module M00346, partly present)
(1) Glycine <=> L-Serine. 5,10-Methylenetetrahydrofolate + Glycine + H2O <=> Tetrahydrofolate + L-Serine (R00945, EC 2.1.2.1). Catalysed by glycine hydroxymethyltransferase: ON006_25160.
(2) L-Serine <=> Hydroxypyruvate. Reaction R00588. No gene is listed for this step.
(3) Hydroxypyruvate <=> D-Glycerate. D-Glycerate + NAD+ <=> Hydroxypyruvate + NADH + H+ (R01388, EC 1.1.1.29). Catalysed by glycerate dehydrogenase: ON006_27860.
(4) D-Glycerate <=> 2-Phospho-D-glycerate. D-Glycerate + ATP <=> 2-Phospho-D-glycerate + ADP (R08572, EC 2.7.1.165). Catalysed by glycerate 2-kinase: ON006_18435.
(5) 2-Phospho-D-glycerate <=> Phosphoenolpyruvate. 2-Phospho-D-glycerate <=> Phosphoenolpyruvate + H2O (R00658, EC 4.2.1.11). Catalysed by enolase 1/2/3: eno (ON006_28520).
(6) Phosphoenolpyruvate <=> Oxaloacetate. Reaction R00345 (ON006_25805), as in step 1 of module M00168.
(7) Oxaloacetate <=> (S)-Malate. Reaction R00342 (mdh), as in step 2 of module M00168.
(8) (S)-Malate <=> L-Malyl-CoA. Reaction R01256. No gene is listed for this step.
(9) L-Malyl-CoA <=> Glyoxylate. Reaction R00473. No gene is listed for this step.
(10) Glyoxylate <=> Glycine. Reaction R00588. No gene is listed for this step.

Methylcitrate cycle (module M00982, partly present)
(1) Oxaloacetate + Propanoyl-CoA <=> 2-Methylcitrate. Reaction R00931. No gene is listed for this step.
(2) 2-Methylcitrate <=> 2-Methyl-trans-aconitate. Reaction R11263. No gene is listed for this step.
(3) 2-Methyl-trans-aconitate <=> (Z)-But-2-ene-1,2,3-tricarboxylate. Reaction R11264. No gene is listed for this step.
(4) (Z)-But-2-ene-1,2,3-tricarboxylate <=> (2S,3R)-3-Hydroxybutane-1,2,3-tricarboxylate. (2S,3R)-3-Hydroxybutane-1,2,3-tricarboxylate <=> (Z)-But-2-ene-1,2,3-tricarboxylate + H2O (R04425, EC 4.2.1.99). Catalysed by aconitate hydratase 2 / 2-methylisocitrate dehydratase: ON006_10760; aconitate hydratase A / 2-methylisocitrate dehydratase: ON006_10755.
(5) (2S,3R)-3-Hydroxybutane-1,2,3-tricarboxylate <=> Succinate. Reaction R00409. No gene is listed for this step.
(6) Succinate <=> Fumarate. Reaction R02164 (ON006_26030, ON006_26040, ON006_26025), as in step 6 of module M00173.
(7) Fumarate <=> (S)-Malate. Reaction R01082 (fumC), as in step 5 of module M00173.
(8) (S)-Malate <=> Oxaloacetate. Reaction R00342 (mdh), as in step 2 of module M00168. Alternatively: (S)-Malate + Quinone <=> Oxaloacetate + Hydroquinone (R00361, EC 1.1.5.4). Catalysed by malate dehydrogenase (quinone): ON006_29330.

Coenzyme M biosynthesis (module M00358, partly present)
(1) Phosphoenolpyruvate <=> (2R)-O-Phospho-3-sulfolactate. (2R)-O-Phospho-3-sulfolactate <=> Sulfite + Phosphoenolpyruvate (R07476, EC 4.4.1.19). Catalysed by phosphosulfolactate synthase: ON006_28870.
(2) (2R)-O-Phospho-3-sulfolactate <=> (2R)-3-Sulfolactate. (2R)-O-Phospho-3-sulfolactate + H2O <=> (2R)-3-Sulfolactate + Orthophosphate (R05789, EC 3.1.3.71). Catalysed by 2-phosphosulfolactate phosphatase: ON006_29380.
(3) (2R)-3-Sulfolactate <=> 3-Sulfopyruvate. (2R)-3-Sulfolactate + NAD+ <=> 3-Sulfopyruvate + NADH + H+ (R07136, EC 1.1.1.37). Catalysed by malate dehydrogenase: mdh.
(4) 3-Sulfopyruvate <=> Sulfoacetaldehyde. Reaction R05774. No gene is listed for this step.
(5) Sulfoacetaldehyde <=> Coenzyme M. Reaction R09153. No gene is listed for this step.

Assimilatory nitrate reduction, nitrate => ammonia (module M00531, partly present)
(1) Nitrate <=> Nitrite. Nitrite + H2O + 2 Oxidized ferredoxin <=> Nitrate + 2 Reduced ferredoxin (R00791, EC 1.7.7.2). Catalysed by ferredoxin-nitrate reductase: ON006_14520.
(2) Nitrite <=> Ammonia. Ammonia + 3 NAD+ + 2 H2O <=> Nitrite + 3 NADH + 3 H+ (R00787, EC 1.7.1.15). Catalysed by nitrite reductase (NADH) large subunit: nirB (ON006_14500); nitrite reductase (NADH) small subunit: nirD (ON006_14495).

Further reactions
- Acetyl-CoA <=> Malonyl-CoA. ATP + Acetyl-CoA + HCO3- <=> ADP + Orthophosphate + Malonyl-CoA (R00742, EC 6.4.1.2). Catalysed by acetyl-CoA carboxylase, biotin carboxylase subunit: accC (ON006_26995); acetyl-CoA carboxylase carboxyl transferase subunit alpha: ON006_01885; acetyl-CoA carboxylase carboxyl transferase subunit beta: accD (ON006_23325); acetyl-CoA carboxylase biotin carboxyl carrier protein: accB (ON006_27000).
- Propanoyl-CoA <=> (S)-Methylmalonyl-CoA. ATP + Propanoyl-CoA + HCO3- <=> ADP + Orthophosphate + (S)-Methylmalonyl-CoA (R01859, EC 6.4.1.3). Catalysed by propionyl-CoA carboxylase beta subunit: ON006_20005.
- (S)-Methylmalonyl-CoA <=> (R)-Methylmalonyl-CoA. (R)-Methylmalonyl-CoA <=> (S)-Methylmalonyl-CoA (R02765, EC 5.1.99.1). Catalysed by methylmalonyl-CoA/ethylmalonyl-CoA epimerase: mce (ON006_21625).
- (R)-Methylmalonyl-CoA <=> Succinyl-CoA (R00833, EC 5.4.99.2). Catalysed by methylmalonyl-CoA mutase: scpA (ON006_02865), ON006_02870.
- (S)-3-Hydroxybutanoyl-CoA <=> Acetoacetyl-CoA. (S)-3-Hydroxybutanoyl-CoA + NAD+ <=> Acetoacetyl-CoA + NADH + H+ (R01975, EC 1.1.1.35). Catalysed by 3-hydroxyacyl-CoA dehydrogenase: ON006_24130.
- Acetoacetyl-CoA <=> Acetyl-CoA. 2 Acetyl-CoA <=> CoA + Acetoacetyl-CoA (R00238, EC 2.3.1.16, 2.3.1.9). Catalysed by acetyl-CoA C-acetyltransferase: ON006_16350; acetyl-CoA acyltransferase: ON006_23980.
- Catechol <=> 2-Hydroxymuconate semialdehyde. Catechol + Oxygen <=> 2-Hydroxymuconate semialdehyde (R00816, EC 1.13.11.2). Catalysed by catechol 2,3-dioxygenase: ON006_07215.
- 2-Hydroxymuconate <=> gamma-Oxalocrotonate (R03966, EC 5.3.2.6). Catalysed by 4-oxalocrotonate tautomerase: ON006_12625.
- 4-Methylcatechol <=> 2-Hydroxy-5-methyl-cis,cis-muconic semialdehyde. 4-Methylcatechol + Oxygen <=> 2-Hydroxy-5-methyl-cis,cis-muconic semialdehyde (R05295, EC 1.13.11.2). Catalysed by catechol 2,3-dioxygenase: ON006_07215.
- 2-Hydroxy-5-methyl-cis,cis-muconate <=> 2-Oxo-5-methyl-cis-muconate (R05389, EC 5.3.2.6). Catalysed by 4-oxalocrotonate tautomerase: ON006_12625.
- (2S)-Ethylmalonyl-CoA <=> (2R)-Ethylmalonyl-CoA (R09979, EC 5.1.99.1). Catalysed by methylmalonyl-CoA/ethylmalonyl-CoA epimerase: mce.
- Oxaloacetate + Acetyl-CoA <=> Citrate. Citrate + CoA <=> Acetyl-CoA + H2O + Oxaloacetate (R00351, EC 2.3.3.1). Catalysed by citrate synthase: ON006_09395.
- Isocitrate <=> Oxalosuccinate. Isocitrate + NADP+ <=> Oxalosuccinate + NADPH + H+ (R01899, EC 1.1.1.42). Catalysed by isocitrate dehydrogenase: ON006_24640.
- Oxalosuccinate <=> 2-Oxoglutarate. Oxalosuccinate <=> 2-Oxoglutarate + CO2 (R00268, EC 1.1.1.42). Catalysed by isocitrate dehydrogenase: ON006_24640.
- 2-Oxoglutarate <=> L-Glutamate. L-Glutamate + NADP+ + H2O <=> 2-Oxoglutarate + Ammonia + NADPH + H+ (R00248, EC 1.4.1.13, 1.4.1.3). Catalysed by glutamate dehydrogenase (NAD(P)+): ON006_22750; glutamate synthase (NADPH) large chain: gltB (ON006_14825); glutamate synthase (NADPH) small chain: ON006_14830.
- (S)-2-Hydroxyglutarate <=> 2-Oxoglutarate. (S)-2-Hydroxyglutarate + Quinone <=> 2-Oxoglutarate + Hydroquinone (R12217, EC 1.1.5.13). Catalysed by (S)-2-hydroxyglutarate dehydrogenase: lhgO (ON006_23710).
- Glutaryl-CoA <=> Crotonoyl-CoA. Glutaryl-CoA + Electron-transferring flavoprotein <=> Crotonoyl-CoA + Reduced electron-transferring flavoprotein + CO2 (R02488, EC 1.3.8.6). Catalysed by glutaryl-CoA dehydrogenase: ON006_17490.
- L-Lysine <=> D-Lysine (R00460, EC 5.1.1.10). Catalysed by amino-acid racemase: ON006_27675.
- L-2-Aminoadipate 6-semialdehyde <=> L-2-Aminoadipate (R13037). Catalysed by L-aminoadipate-semialdehyde dehydrogenase: ON006_18415.
- Phenylacetic acid <=> Phenylacetyl-CoA. ATP + Phenylacetic acid + CoA <=> AMP + Diphosphate + Phenylacetyl-CoA (R02539, EC 6.2.1.30). Catalysed by phenylacetate-CoA ligase: ON006_02795.
- Phenylacetyl-CoA <=> 2-(1,2-Epoxy-1,2-dihydrophenyl)acetyl-CoA. Phenylacetyl-CoA + Oxygen + NADPH + H+ <=> 2-(1,2-Epoxy-1,2-dihydrophenyl)acetyl-CoA + H2O + NADP+ (R09838, EC 1.14.13.149). Catalysed by ring-1,2-phenylacetyl-CoA epoxidase subunit PaaE: ON006_24615.
- 2-(1,2-Epoxy-1,2-dihydrophenyl)acetyl-CoA <=> 2-Oxepin-2(3H)-ylideneacetyl-CoA (R09837, EC 5.3.3.18). Catalysed by 2-(1,2-epoxy-1,2-dihydrophenyl)acetyl-CoA isomerase: ON006_27510.
- 3-Oxo-5,6-dehydrosuberyl-CoA <=> 5-Carboxy-2-pentenoyl-CoA. 3-Oxo-5,6-dehydrosuberyl-CoA + CoA <=> 5-Carboxy-2-pentenoyl-CoA + Acetyl-CoA (R09839, EC 2.3.1.223). Catalysed by 2-(1,2-epoxy-1,2-dihydrophenyl)acetyl-CoA isomerase: ON006_27510.
- (3S)-3-Hydroxyadipyl-CoA <=> 3-Oxoadipyl-CoA. (3S)-3-Hydroxyadipyl-CoA + NAD+ <=> 3-Oxoadipyl-CoA + NADH + H+ (R06941, EC 1.1.1.157). Catalysed by 3-hydroxybutyryl-CoA dehydrogenase: ON006_02045.
- 3-Oxoadipyl-CoA <=> Succinyl-CoA. Succinyl-CoA + Acetyl-CoA <=> CoA + 3-Oxoadipyl-CoA (R00829, EC 2.3.1.16). Catalysed by acetyl-CoA acyltransferase: ON006_23980.
- Acetate <=> Acetyl-CoA. ATP + Acetate + CoA <=> AMP + Diphosphate + Acetyl-CoA (R00235, EC 6.2.1.1). Catalysed by acetyl-CoA synthetase: acs (ON006_18620).
- 10-Formyltetrahydrofolate <=> 5,10-Methenyltetrahydrofolate. 5,10-Methenyltetrahydrofolate + H2O <=> 10-Formyltetrahydrofolate + H+ (R01655, EC 3.5.4.9). Catalysed by methylenetetrahydrofolate dehydrogenase (NADP+) / methenyltetrahydrofolate cyclohydrolase: ON006_10775.
- 5,10-Methenyltetrahydrofolate <=> 5,10-Methylenetetrahydrofolate. 5,10-Methylenetetrahydrofolate + NADP+ <=> 5,10-Methenyltetrahydrofolate + NADPH (R01220, EC 1.5.1.5). Catalysed by methylenetetrahydrofolate dehydrogenase (NADP+) / methenyltetrahydrofolate cyclohydrolase: ON006_10775.
- 5,10-Methylenetetrahydrofolate <=> 5-Methyltetrahydrofolate. 5-Methyltetrahydrofolate + NAD+ <=> 5,10-Methylenetetrahydrofolate + NADH + H+ (R07168, EC 1.5.1.54). Catalysed by methylenetetrahydrofolate reductase (NADH): metF (ON006_17560).
- D-Galactonate <=> 2-Dehydro-3-deoxy-D-galactonate. D-Galactonate <=> 2-Dehydro-3-deoxy-D-galactonate + H2O (R03033, EC 4.2.1.6). Catalysed by galactonate dehydratase: dgoD (ON006_04805), ON006_09605.
- L-Aspartate <=> 4-Phospho-L-aspartate. ATP + L-Aspartate <=> ADP + 4-Phospho-L-aspartate (R00480, EC 2.7.2.4). Catalysed by aspartate kinase: ON006_25175; bifunctional aspartokinase / homoserine dehydrogenase 1: thrA (ON006_21400).
- 4-Phospho-L-aspartate <=> L-Aspartate 4-semialdehyde. L-Aspartate 4-semialdehyde + Orthophosphate + NADP+ <=> 4-Phospho-L-aspartate + NADPH + H+ (R02291, EC 1.2.1.11). Catalysed by aspartate-semialdehyde dehydrogenase: ON006_24650.
- L-Ribulose 5-phosphate <=> D-Xylulose 5-phosphate (R05850, EC 5.1.3.4). Catalysed by L-ribulose-5-phosphate 4-epimerase: ON006_16200.
- 3-Oxopropanoate <=> Acetyl-CoA. 3-Oxopropanoate + CoA + NAD+ <=> Acetyl-CoA + CO2 + NADH + H+ (R00705, EC 1.2.1.18, 1.2.1.27). Catalysed by malonate-semialdehyde dehydrogenase (acetylating) / methylmalonate-semialdehyde dehydrogenase: ON006_02330.
- 3-Oxopropanoate <=> Acetyl-CoA. 3-Oxopropanoate + CoA + NADP+ <=> Acetyl-CoA + CO2 + NADPH + H+ (R00706, EC 1.2.1.18). Catalysed by malonate-semialdehyde dehydrogenase (acetylating) / methylmalonate-semialdehyde dehydrogenase: ON006_02330.
- D-Fructose 6-phosphate <=> D-Fructose 1,6-bisphosphate. ATP + D-Fructose 6-phosphate <=> ADP + D-Fructose 1,6-bisphosphate (R00756, EC 2.7.1.11). Catalysed by 6-phosphofructokinase 1: pfkA (ON006_21185); 6-phosphofructokinase 2: ON006_29490.
- (S)-Malate <=> Pyruvate + CO2. (S)-Malate + NADP+ <=> Pyruvate + CO2 + NADPH + H+ (R00216, EC 1.1.1.40). Catalysed by malate dehydrogenase (oxaloacetate-decarboxylating)(NADP+): ON006_06980.
- Acetaldehyde <=> Acetate. Acetaldehyde + NAD+ + H2O <=> Acetate + NADH + H+ (R00710, EC 1.2.1.3). Catalysed by aldehyde dehydrogenase (NAD+): ON006_15040.
- Acetaldehyde <=> Acetate. Acetaldehyde + NADP+ + H2O <=> Acetate + NADPH + H+ (R00711, EC 1.2.1.-). Catalysed by aldehyde dehydrogenase: ON006_04585.
- Glycolate <=> Glyoxylate. Glycolate + NAD+ <=> Glyoxylate + NADH + H+ (R00717, EC 1.1.1.29). Catalysed by glycerate dehydrogenase: ON006_27860.
- Succinate <=> Succinyl-CoA. Succinyl-CoA + Acetate <=> Acetyl-CoA + Succinate (R10343, EC 2.8.3.18). Catalysed by succinyl-CoA:acetate CoA-transferase: ON006_05860.
- Fumarate + Acetoacetate <=> 4-Fumarylacetoacetate. Acetoacetate + Fumarate <=> 4-Fumarylacetoacetate + H2O (R01364, EC 3.7.1.2). Catalysed by fumarylacetoacetase: fahA (ON006_06190).
- Pyruvate <=> Phosphoenolpyruvate. ATP + Pyruvate <=> ADP + Phosphoenolpyruvate (R00200, EC 2.7.1.40). Catalysed by pyruvate kinase: pyk (ON006_22625).
- Pyruvate <=> Acetyl-CoA. Pyruvate + CoA + NAD+ <=> Acetyl-CoA + CO2 + NADH + H+ (R00209, EC 1.2.1.104). Catalysed by pyruvate dehydrogenase E1 component subunit alpha: pdhA (ON006_25590); pyruvate dehydrogenase E1 component subunit beta: ON006_23460; dihydrolipoyl dehydrogenase: lpdA (ON006_26160); pyruvate dehydrogenase E2 component (dihydrolipoyllysine-residue acetyltransferase): ON006_01905.
- Pyruvate + Succinate semialdehyde <=> 2,4-Dihydroxyhept-2-enedioate. Succinate semialdehyde + Pyruvate <=> 2,4-Dihydroxyhept-2-enedioate (R01647, EC 4.1.2.52). Catalysed by 4-hydroxy-2-oxoheptanedioate aldolase: ON006_08715.
- (S)-3-Hydroxybutanoyl-CoA <=> Acetoacetyl-CoA. (S)-3-Hydroxybutanoyl-CoA + NADP+ <=> Acetoacetyl-CoA + NADPH + H+ (R01976, EC 1.1.1.157). Catalysed by 3-hydroxybutyryl-CoA dehydrogenase: ON006_02045.
- L-Glutamate <=> L-Glutamine. 2 L-Glutamate + NADP+ <=> L-Glutamine + 2-Oxoglutarate + NADPH + H+ (R00114, EC 1.4.1.13). Catalysed by glutamate synthase (NADPH) large chain: gltB; glutamate synthase (NADPH) small chain: ON006_14830.
- L-Glutamate <=> 2-Oxoglutarate. L-Glutamate + NAD+ + H2O <=> 2-Oxoglutarate + Ammonia + NADH + H+ (R00243, EC 1.4.1.3). Catalysed by glutamate dehydrogenase (NAD(P)+): ON006_22750.
